Exchange and demand reactions in Acetobacter nitrogenifigens DSM 23921 = NBRC 105050
Subsystem of Acetobacter_nitrogenifigens_DSM_23921_SEED_model (sandialabs/RetSynth), a genome-scale metabolic model of Acetobacter nitrogenifigens DSM 23921 = NBRC 105050. It holds 109 reactions.

Boundary reactions, extracellular_0, both ways: met-L-ala-L; Ala-Leu; Thyminose; Mg; Gly-Cys; fe3; Citrate; Inosine; methanesulfonate; K+; Zn2+; Phosphate; Gly-Tyr; Sulfate; L-Lysine; Fumarate; Spermidine; Dulcose; Butyrate; Sulfoacetate; L-Proline; Cys-Gly; ala-L-glu-L; Nitrate; D-Glucose; gly-asp-L; D-Fructose; hexanesulfonate; L-Malate; Na+; Deoxyinosine; Salicin; H2S2O3; Deoxyadenosine; Ala-His; Acetoacetate; Nicotinamide ribonucleotide; Gly-Leu; D-Ribose; ala-L-asp-L; H2O; GLCN; D-Mannitol; Glycerol; Taurine; Sorbitol; Ala-Gln; NH3; ocdca; L-Glutamine; HYXN; Succinate; Fe(III)dicitrate; Fe2+; Cytidine; Deoxyguanosine; Isethionate; 2-Oxoglutarate; Cl-; gly-glu-L; Mn2+; GLUM; Uridine; PPi; Thymidine; ethanesulfonate; Gly-Gln; gly-asn-L; Cd2+; Cytosine; L-Lactate; L-Cysteate; Hg2+; butanesulfonate; Palmitate; L-alanylglycine; MOPS; N-Acetyl-D-glucosamine; Deoxyuridine; Cbl; Thiamin; Gly-Met; Uracil; Cu2+; Pb; Adenosine; Co2+; TRHL; D-Mannose; Sucrose; Gly-Phe; Urea; Putrescine; Maltose; ala-L-Thr-L; Myristic acid; gly-pro-L; Allantoin; Ursin; Nitrite; D-Lactate; Deoxycytidine; CO2; O2; Menaquinone 7; Ca2+; Cobinamide; Folate.
Boundary reactions, cytosol_0, both ways: Biomass.